Lipid Metabolism in an organism or community that the file does not name
Subsystem of SRR9275011.asm1 (Gibbons-Lab/2021_microbiome_course_data), a genome-scale metabolic model of an organism or community that the file does not name. It holds 7 reactions and 3 genes.
The model file names no subsystems; reactions are grouped by the subsystem or pathway that their identifiers have in BiGG, VMH, KEGG or MetaCyc, so a group may be only a fragment of its pathway.

1. Transport by Glut-5 Transporter into Extracellular Space
   D-Glucarate [extracellular space] <=> D-Glucarate [cytosol]

2. Glycerate kinase
   ATP + (R)-Glycerate => 3-Phospho-D-glycerate + ADP + H+  (cytosol)
   Genes: k141_45_56

3. Glycerophosphodiester phosphodiesterase (Glycerophosphocholine)
   Sn-Glycero-3-phosphocholine + H2O => Choline + Glycerol 3-phosphate + H+  (extracellular space)
   Genes: k141_30_39

4. Glycerophosphodiester phosphodiesterase (Glycerophosphoethanolamine)
   Glycerophosphoglycerol + H2O => Glycerol 3-phosphate + Glycerol + H+  (extracellular space)
   Genes: k141_30_39

5. Glycerophosphodiester phosphodiesterase (Glycerophosphoserine)
   Glycerophosphoserine + H2O => Glycerol 3-phosphate + H+ + L-Serine  (extracellular space)
   Genes: k141_30_39

6. Glycerophosphodiester phosphodiesterase (Glycerophosphoglycerol)
   Glycerophosphoglycerol [extracellular space] + H2O [cytosol] => Glycerol 3-phosphate [cytosol] + Glycerol [cytosol] + H+ [cytosol]
   Genes: k141_30_39

7. NAD diphosphatase, peroxisomal
   H2O + NAD+ <=> AMP + NMN + 2 H+  (cytosol)
   Genes: k141_31_33